One subsystem of Path2Models BMID000000141544, a genome-scale metabolic model of Enterobacter sp. (strain 638): 2 reactions and 2 genes.
The model assigns no subsystems; reactions are grouped by the KEGG pathway of their KEGG reaction, so a group may be only a fragment of its pathway. Arrows are two-way because the pipeline did not curate directions.

1. trans-2-Methyl-5-isopropylhexa-2,5-dienoyl-CoA hydro-lyase, EC 4.2.1.17
   3-Hydroxy-2,6-dimethyl-5-methylene-heptanoyl-CoA <-> trans-2-Methyl-5-isopropylhexa-2,5-dienoyl-CoA + H2O  (intracellular)
   Genes: Ent638_2881 or Ent638_3949

2. cis-2-Methyl-5-isopropylhexa-2,5-dienoyl-CoA hydro-lyase, EC 4.2.1.17
   3-Hydroxy-2,6-dimethyl-5-methylene-heptanoyl-CoA <-> cis-2-Methyl-5-isopropylhexa-2,5-dienoyl-CoA + H2O  (intracellular)
   Genes: Ent638_2881 or Ent638_3949

Subsystem: Limonene and pinene degradation